A KEGG organism pathway
Organism: Yersinia pestis Pestoides F (biovar Antiqua) (Prokaryotes > Bacteria > Enterobacteria > Yersinia)
Derived from the reference map by orthology, which does not show that the pathway is active here.

Genes
* YPDSF_3484: undecaprenyl-phosphate alpha-N-acetylglucosaminyltransferase [K02851; EC 2.7.8.33, 2.7.8.35]
* YPDSF_3473: UDP-N-acetyl-D-mannosaminuronic acid transferase [K02852; EC 2.4.1.180]
* YPDSF_3475: hypothetical protein [K12582; EC 2.4.1.325]
* YPDSF_1169: haemin storage system, HmsR protein [K11936; EC 2.4.1.-]
* YPDSF_1168: haemin storage system, HmsS protein [K11937]
* YPDSF_3836: serine O-acetyltransferase [K00640; EC 2.3.1.30]

This pathway is Exopolysaccharide biosynthesis - Yersinia pestis Pestoides F (biovar Antiqua).
KEGG pathway ypp00543
Class: Metabolism > Glycan biosynthesis and metabolism

Extracellular polysaccharides or exopolysaccharides (EPS) are diverse macromolecules synthesized by microorganisms and secreted into the surrounding environment. Major parts of biofilms for bacterial communities are formed by exopolysaccharides, such as colonic acid, alginate, Psl polysaccharide, poly-N-acetyl-glucosamine and vibrio polysaccharide. Other examples of EPSs include amylovoran and stewartan in plant-pathogenic bacteria, as well as industrially used xanthan.
